gapfilled (petemeng/metagenomics-best-practices): Purine metabolism
Organism: an organism or community that the file does not name
5 reactions and 5 genes.
The model file names no subsystems; reactions are grouped by the subsystem or pathway that their identifiers have in BiGG, VMH, KEGG or MetaCyc, so a group may be only a fragment of its pathway.

reaction | equation | compartment | EC | gene rule | PMID
DGTP:pyruvate 2-O-phosphotransferase, cytosol | DGDP + H+ + Phosphoenolpyruvate → DGTP + Pyruvate | cytosol | 2.7.1.40 | SGB_021__k141_25179_10 | -
Deoxyguanosine kinase | ATP + Deoxyguanosine → ADP + DGMP + H+ | cytosol | 2.7.1.113, 2.7.1.145, 2.7.1.74 | SGB_021__k141_26572_4 | -
Ribosylpyrimidine nucleosidase | Guanosine + H2O → Guanine + D-Ribose | cytosol | 3.2.2.1, 3.2.2.8 | SGB_021__k141_21113_4 | -
Nucleoside diphosphate kinase  ATPIDP | ATP + IDP ⇌ ADP + ITP | cytosol | 2.7.4.6 | SGB_021__k141_36353_11 or SGB_021__k141_57052_8 | -
DATP:pyruvate O2-phosphotransferase Purine metabolism EC:2.7.1.40 | DADP + H+ + Phosphoenolpyruvate → DATP + Pyruvate | cytosol | 2.7.1.40 | SGB_021__k141_25179_10 | -

Genes: SGB_021__k141_25179_10, SGB_021__k141_26572_4, SGB_021__k141_21113_4, SGB_021__k141_36353_11, SGB_021__k141_57052_8